Lactobacillus reuteri strain 480_44 (Tjmoutinho/Lactobacillus): Riboflavin metabolism
Organism: Limosilactobacillus reuteri
8 reactions and 5 genes.
The model file names no subsystems; reactions are grouped by the subsystem or pathway that their identifiers have in BiGG, VMH, KEGG or MetaCyc, so a group may be only a fragment of its pathway.

1. D-ribulose 5-phosphate formate-lyase (L-3,4-dihydroxybutan-2-one 4-phosphate-forming), EC 4.1.99.12
   D-Ribulose5-phosphate -> Formate + H+ + 3-4-dihydroxy-2-butanone4-phosphate  (cytosol)
   Genes: 1598_._259_._peg_._2144 and 1598_._259_._peg_._2144

2. 5-amino-6-(D-ribitylamino)uracil butanedionetransferase, EC 2.5.1.78
   4--1-D-Ribitylamino-5-aminouracil + 3-4-dihydroxy-2-butanone4-phosphate <-> 2 H2O + Phosphate + H+ + 6-7-Dimethyl-8--1-D-ribityllumazine  (cytosol)
   Genes: 1598_._259_._peg_._2145

3. 6,7-Dimethyl-8-(1-D-ribityl)lumazine:6,7-dimethyl-8-(1-D-ribityl)lumazine 2,3-butanediyltransferase, EC 2.5.1.9
   H+ + 2 6-7-Dimethyl-8--1-D-ribityllumazine -> Riboflavin + 4--1-D-Ribitylamino-5-aminouracil  (cytosol)
   Genes: 1598_._259_._peg_._2143

4. ATP:riboflavin 5'-phosphotransferase, EC 2.7.1.26
   ATP + Riboflavin <-> ADP + FMN + H+  (cytosol)
   Genes: 1598_._259_._peg_._1822 and 1598_._259_._peg_._1822

5. ATP:FMN adenylyltransferase, EC 2.7.7.2
   ATP + FMN -> PPi + FAD  (cytosol)
   Genes: 1598_._259_._peg_._1822 and 1598_._259_._peg_._1822

6. GTP 7,8-8,9-dihydrolase (diphosphate-forming), EC 3.5.4.25
   3 H2O + GTP -> PPi + Formate + 3 H+ + 2,5-Diamino-6-(5'-phosphoribosylamino)-4-pyrimidineone  (cytosol)
   Genes: 1598_._259_._peg_._2144

7. 2,5-Diamino-6-hydroxy-4-(5-phosphoribosylamino)-pyrimidine 2-aminohydrolase, EC 3.5.4.26
   H2O + H+ + 2,5-Diamino-6-(5'-phosphoribosylamino)-4-pyrimidineone -> NH3 + 5-Amino-6--5-phosphoribosylaminouracil  (cytosol)
   Genes: 1598_._259_._peg_._2142 and 1598_._259_._peg_._2142

8. 5-amino-6-(5-phosphoribitylamino)uracil:NADP+ 1'-oxidoreductase, EC 1.1.1.193
   NADP + 5-Amino-6--5-phosphoribitylaminouracil <-> NADPH + H+ + 5-Amino-6--5-phosphoribosylaminouracil  (cytosol)
   Genes: 1598_._259_._peg_._2142 or 1598_._259_._peg_._2142